A KEGG organism pathway
Organism: Bifidobacterium catenulatum subsp. puerorum PV20-2 (Prokaryotes > Bacteria > Actinomycetota > Bifidobacterium)
Derived from the reference map by orthology, which does not show that the pathway is active here.
Only part of this genome's gene assignments is listed here.

Reaction sequence 1 (genes listed for only part of it)
1. D-Fructose 6-phosphate => D-Glucosamine 6-phosphate. L-Glutamine + D-Fructose 6-phosphate <=> L-Glutamate + D-Glucosamine 6-phosphate (R00768, EC 2.6.1.16). Catalysed by glutamine---fructose-6-phosphate transaminase (isomerizing): AH68_02605.
2. D-Glucosamine 6-phosphate => alpha-D-Glucosamine 1-phosphate. Reaction R02060.
3. alpha-D-Glucosamine 1-phosphate => N-Acetyl-alpha-D-glucosamine 1-phosphate. Acetyl-CoA + alpha-D-Glucosamine 1-phosphate <=> CoA + N-Acetyl-alpha-D-glucosamine 1-phosphate (R05332, EC 2.3.1.157). Catalysed by bifunctional UDP-N-acetylglucosamine pyrophosphorylase / glucosamine-1-phosphate N-acetyltransferase: glmU (AH68_05305).
4. N-Acetyl-alpha-D-glucosamine 1-phosphate => UDP-N-acetyl-alpha-D-glucosamine. UTP + N-Acetyl-alpha-D-glucosamine 1-phosphate <=> Diphosphate + UDP-N-acetyl-alpha-D-glucosamine (R00416, EC 2.7.7.23). Catalysed by bifunctional UDP-N-acetylglucosamine pyrophosphorylase / glucosamine-1-phosphate N-acetyltransferase: glmU.

Further reactions
  dTDP-glucose => dTDP-4-oxo-6-deoxy-D-glucose. dTDP-glucose <=> dTDP-4-oxo-6-deoxy-D-glucose + H2O (R06513, EC 4.2.1.46). Catalysed by dTDP-glucose 4,6-dehydratase: AH68_09300.
  alpha-D-Glucose => alpha-D-Glucose 6-phosphate. Polyphosphate + alpha-D-Glucose <=> Polyphosphate + alpha-D-Glucose 6-phosphate (R02189, EC 2.7.1.63). Catalysed by polyphosphate glucokinase: AH68_06475.
  alpha-D-Galactose => alpha-D-Galactose 1-phosphate. ATP + alpha-D-Galactose <=> ADP + alpha-D-Galactose 1-phosphate (R01092, EC 2.7.1.6). Catalysed by galactokinase: AH68_08305.
  UDP-alpha-D-galactose <=> UDP-alpha-D-galactofuranose (R00505, EC 5.4.99.9). Catalysed by UDP-galactopyranose mutase: AH68_00910.
  D-Glucose 1-phosphate => ADP-glucose. ATP + D-Glucose 1-phosphate <=> Diphosphate + ADP-glucose (R00948, EC 2.7.7.27). Catalysed by glucose-1-phosphate adenylyltransferase: AH68_04315.
  UDP-L-arabinose <=> UDP-L-arabinofuranose (R09009, EC 5.4.99.9). Catalysed by UDP-galactopyranose mutase: AH68_00910.

The pathway described above: Biosynthesis of nucleotide sugars - Bifidobacterium catenulatum subsp. puerorum PV20-2
KEGG pathway bka01250
Class: Pathway map

Modules complete in this genome
  UDP-Glc biosynthesis, Glc => UDP-Glc (M00549)
  UDP-Gal biosynthesis, Gal => UDP-Gal (M00554)
  UDP-GlcNAc biosynthesis, prokaryotes, Fru-6P => UDP-GlcNAc (M00909)
  UDP-MurNAc biosynthesis, Fru-6P => UDP-MurNAc (M00995)
  UDP-Galf biosynthesis, UDP-Glc => UDP-Galf (M01004)
